EMBL GEMs Enterococcus massiliensis AM1, a genome-scale metabolic model of Enterococcus massiliensis AM1: subsystems with one or two reactions
The model file names no subsystems; reactions are grouped by the subsystem or pathway that their identifiers have in BiGG, VMH, KEGG or MetaCyc, so a group may be only a fragment of its pathway.

PHAs Metabolism
- (R)-3-Hydroxyhexanoyl-[acyl-carrier protein] + CoA <=> Acyl carrier protein + (R)-Hydroxyhexanoyl-CoA in the cytosol. 3 Hydroxyacyl ACPCoA Transacylase, no gene assigned.
- 3-Oxohexanoyl-CoA + H+ + NADPH <=> NADP+ + (R)-Hydroxyhexanoyl-CoA in the cytosol. 3R  3 Hydroxyacyl CoANADP oxidoreductase (EC 1.1.1.36), encoded by WP_048603524.1.

Benzoate degradation
- CoA + 3-Oxoadipyl-CoA => Acetyl-CoA + Succinyl-CoA in the cytosol. 3-oxoadipyl-CoA thiolase (EC 2.3.1.174), encoded by WP_082147213.1.

Fatty Acid Degradation
- Crotonoyl-CoA + H+ + NADH => Butanoyl-CoA + NAD+ in the cytosol. Acyl-CoA dehydrogenase (butanoyl-CoA) (EC 1.3.99.2), encoded by WP_048604077.1.
- H+ + Trans-Hex-2-enoyl-CoA + NADH => Hexanoyl-CoA (n-C6:0CoA) + NAD+ in the cytosol. Acyl-CoA dehydrogenase (hexanoyl-CoA) (EC 1.3.1.44), encoded by WP_048604077.1.

Citric Acid Cycle
- Citrate <=> Isocitrate in the cytosol. Aconitase (EC 4.2.1.3), no gene assigned.
- Citrate => Acetate + Oxaloacetate in the cytosol. Citrate lyase (EC 4.1.3.6), encoded by WP_048603556.1 and WP_048603557.1 and WP_048603558.1.

Vitamins & Cofactor Biosynthesis
- Acyl carrier protein + H2O => Apoprotein + H+ + Pantetheine 4'-phosphate in the cytosol. [acyl-carrier-protein] phosphodiesterase (EC 3.1.4.14), encoded by WP_048603940.1.

Propanoate metabolism
- ATP + CoA + Propionate (n-C3:0) => AMP + Propanoyl-CoA + Diphosphate in the cytosol. Acetyl-CoA synthase (propionate) (EC 6.2.1.17), no gene assigned.
- ATP + Bicarbonate + Propanoyl-CoA => ADP + H+ + (S)-Methylmalonyl-CoA + Phosphate in the cytosol. Propionyl-CoA carboxylase (EC 6.4.1.3), no gene assigned.

Pyruvate Met
- Acetyl phosphate + H2O => Acetate + H+ + Phosphate in the cytosol. Acylphosphatase (2) (EC 3.6.1.7), encoded by WP_048604960.1.

Nucleotides
- DAMP + DATP <=> 2 DADP in the cytosol. Adenylate kinase (d form), encoded by WP_048603329.1.

Purine metabolism (De novo)
- 5-amino-1-(5-phospho-D-ribosyl)imidazole + ATP + CO2 + H2O => 5-amino-1-(5-phospho-D-ribosyl)imidazole-4-carboxylate + ADP + 2 H+ + Phosphate in the cytosol. Phosphoribosylaminoimidazole carboxylase  ATP dependent, encoded by WP_048605070.1 and WP_048605071.1.

Glycerolipid metabolism
- D-Glyceraldehyde + H+ + NADPH => Glycerol + NADP+ in the cytosol. Alcohol dehydrogenase  glycerol  NADP (EC 1.1.1.72), encoded by WP_048605084.1.

ATP-driven transport
- ATP [cytosol] + H2O [cytosol] + L-Arginine [extracellular space] => ADP [cytosol] + L-Arginine [cytosol] + H+ [cytosol] + Phosphate [cytosol]. L-arginine transport via ABC system (EC 3.6.3.21), encoded by WP_048603037.1 and WP_048603862.1 and WP_048604181.1.
- ATP [cytosol] + H2O [cytosol] + Raffinose [extracellular space] => ADP [cytosol] + H+ [cytosol] + Phosphate [cytosol] + Raffinose [cytosol]. Raffinose transport via ABC system (import), no gene assigned.

ARG transport
- Ornithine [cytosol] + L-Arginine [extracellular space] <=> L-Arginine [cytosol] + Ornithine [extracellular space]. Arginine/ornithine antiporter, encoded by WP_048604024.1.

Glycine, serine and threonine metabolism
- Betaine aldehyde + H2O + NAD+ => Glycine betaine + 2 H+ + NADH in the cytosol. Betaine-aldehyde dehydrogenase (EC 1.2.1.8), no gene assigned.
- Glycine + H+ + Lipoylprotein => CO2 + S Aminomethyldihydrolipoylprotein in the cytosol. Glycine-cleavage complex (EC 1.4.4.2), no gene assigned.

Aromatic Compound degradation
- CoA + 4 H+ + O-Succinylbenzoyl-CoA <=> Succinyl-CoA + Benzoyl-CoA in the cytosol. Benzoylsuccinyl-CoA thiolase, no gene assigned.
- 4 H+ + Succinyl-CoA + Benzoate <=> Succinate + Benzoyl-CoA in the cytosol. Succinyl:benzoate CoA transferase, no gene assigned.

Cellulose Metabolism
- Phosphate + Cellobiose <=> D-Glucose 1-phosphate + D-Glucose in the cytosol. Cellobiose phosphorylase (EC 2.4.1.20), encoded by WP_048604292.1.

Other Amino Acid Metabolism
- Choline + NAD+ => Betaine aldehyde + H+ + NADH in the cytosol. Choline dehydrogenase (EC 1.1.1.1), encoded by WP_048603545.1.

Alternate Carbon and Nitrogen source, Amines and Polyamines Metabolism
- H2O + Choline sulfate => Choline + H+ + Sulfate in the cytosol. CHOLINE-SULFATASE-RXN (EC 3.1.6.6), encoded by WP_048603644.1.

Secondary transporters
- H+ [extracellular space] + Chorismate [extracellular space] <=> Chorismate [cytosol] + H+ [cytosol]. Chorismate transport inout via proton symport, no gene assigned.

Folate biosynthesis
- Dihydroneopterin => Glycolaldehyde + 2 Amino 4 hydroxy 6 hydroxymethyl 7 8 dihydropteridine in the cytosol. Dihydroneopterin aldolase, no gene assigned.
- 4-Aminobenzoate + 2 Amino 4 hydroxy 6 hydroxymethyl 7 8 dihydropteridine => Dihydropteroate + H2O in the cytosol. Dihydropteroate synthase, no gene assigned.

Phenylacetyl-CoA pathway
- CoA + 2 H2O + 1,2-Dihydroxy-1,2-dihydrophenylacetyl-CoA => (3S)-3-Hydroxyadipyl-CoA + Acetyl-CoA + H+ + H2 in the cytosol. 1,2-Dihydroxy-1,2-dihydrophenylacetyl-CoA Hydratase/Isomerase/Ketothiolase complex, no gene assigned.

Polyprenyl Metabolism
- Farnesyl diphosphate + 7 Isopentenyl diphosphate => 7 Diphosphate + All trans Decaprenyl diphosphate in the cytosol. Decaprenyl synthase (EC 2.5.1.91), no gene assigned.
- Isopentenyl diphosphate + All trans Decaprenyl diphosphate => Diphosphate + Undecaprenyl diphosphate in the cytosol. Undecaprenyl-diphosphate synthase, encoded by WP_048603082.1.

Fatty acid synthesis
- 3 H+ + Malonyl-[acyl-carrier protein] + 2 NADPH + Octadecanoyl-ACP (n-C18:0ACP) => Acyl carrier protein + CO2 + H2O + 2 NADP+ + Eicosanoyl-ACP (n-C20:0) in the cytosol. Fatty acid biosynthesis (n-C20:0), no gene assigned.

Fructose and mannose metabolism
- D-Fructose 1-phosphate <=> Dihydroxyacetone phosphate + D-Glyceraldehyde in the cytosol. D Fructose 1 phosphate D glyceraldehyde 3 phosphate lyase (EC 4.1.2.13), encoded by WP_048604702.1.

Phosphate and sulfur
- O2 + Flavin mononucleotide reduced + Sulfoacetate => FMN + Glyoxylate + H+ + H2O + Sulfite in the cytosol. FMN dependent monooxygenase  sulfoacetate, no gene assigned.
- 4 H+ + 3 NADPH + Sulfite => 3 H2O + Hydrogen sulfide + 3 NADP+ in the cytosol. Sulfite reductase  NADPH2 (EC 1.8.1.2), encoded by WP_048604895.1.

Energy Metabolism
- 2 Fe3+ [extracellular space] + Ubiquinol [cytosol] => 2 Fe2+ [extracellular space] + 2 H+ [extracellular space] + Ubiquinone [cytosol]. Quinon:iron(III) oxidoreductase, no gene assigned.
- FADH2 + 2 NAD+ + Ferredoxin (reduced form 4:2) <=> FAD + 2 NADH + Ferredoxin (oxidized form 4:2) in the cytosol. NAD:FAD oxidoreductase, no gene assigned.

One carbon pool by folate
- 5,6,7,8-Tetrahydrofolate + S Aminomethyldihydrolipoylprotein => 5,10-Methylenetetrahydrofolate + Ammonium + Dihydrolipolprotein in the cytosol. Glycine cleavage complex (EC 2.1.2.10), no gene assigned.

Putative Transporters
- 4-Aminobutanoate [cytosol] + L-Glutamate [extracellular space] <=> L-Glutamate [cytosol] + 4-Aminobutanoate [extracellular space]. 4-aminobutyrate/glutamate antiport, encoded by WP_048604632.1.

Glyoxylate and dicarboxylate metabolism
- Glycolate + O2 => Glyoxylate + Hydrogen peroxide in the cytosol. Glycolate oxidase (EC 1.1.3.15), no gene assigned.

Calvin cycle/Pentose phosphate pathway
- (R)-S-Lactoylglutathione <=> Reduced glutathione + Methylglyoxal in the cytosol. Glyoxalase I; Ni-dependent (EC 4.4.1.5), no gene assigned.

Glutathione metabolism
- 2 Reduced glutathione + Hydrogen peroxide => Oxidized glutathione + 2 H2O in the cytosol. Glutathione peridoxase (EC 1.11.1.9), encoded by WP_048603571.1.

Vitamins and Cofactor Biosynthesis
- FADH2 + H+ + 5,10-Methylenetetrahydrofolate => 5-Methyltetrahydrofolate + FAD in the cytosol. 5,10-methylenetetrahydrofolate reductase (FADH2) (EC 1.7.99.5), no gene assigned.
- D-4'-Phosphopantothenate + CTP + L-Cysteine => N-((R)-4-Phosphopantothenoyl)-L-cysteine + CDP + H+ + Phosphate in the cytosol. Phosphopantothenate-cysteine ligase (EC 6.3.2.5), encoded by WP_048604036.1 or WP_048604037.1.

Nicotinate and nicotinamide metabolism
- H+ + Nicotinate + 5-Phospho-alpha-D-ribose 1-diphosphate => Nicotinate D-ribonucleotide + Diphosphate in the cytosol. NAPRTase (EC 2.4.2.11), encoded by WP_048604018.1.

NAD Metabolism
- H2O + NMN => Phosphate + N Ribosylnicotinamide C11H15N2O5 in the cytosol. Nicotinamide ribonucleotide phosphohydrolase (EC 3.1.3.5), no gene assigned.
- Phosphate + N Ribosylnicotinamide C11H15N2O5 <=> H+ + Nicotinamide + Alpha-D-Ribose 1-phosphate in the cytosol. Purine nucleoside phosphorylase (EC 2.4.2.1), encoded by WP_048603297.1 or WP_048603298.1.

Biomass and maintenance functions
- ATP + H2O => ADP + H+ + Phosphate in the cytosol. Nucleoside-triphosphatase (ATP) (EC 3.6.4.9), encoded by WP_048602995.1 or WP_048603362.1 or WP_048603382.1.
- ATP + H2O => ADP + H+ + Phosphate in the cytosol. ATP maintenance requirement (EC 3.6.1.15, 3.6.1.3, 3.6.1.5), spontaneous (no gene).

TCA cycle
- ATP + Bicarbonate + Pyruvate => ADP + H+ + Oxaloacetate + Phosphate in the cytosol. Pyruvate carboxylase (EC 6.4.1.1), encoded by WP_048605098.1.
- NAD+ + Dihydrolipoamide => H+ + NADH + Lipoamide in the cytosol. Pyruvate dehydrogenase (dihydrolipoamide dehydrogenase) reversible (EC 1.8.1.4), encoded by WP_005237714.1 or WP_048603923.1 or WP_048605092.1.

Gluconeogenesis
- H+ + Pyruvate + Lipoamide => CO2 + S-Acetyldihydrolipoamide in the cytosol. Pyruvate dehydrogenase (lipoamide) (EC 1.2.4.1), encoded by WP_005237714.1.
- CoA + S-Acetyldihydrolipoamide <=> Acetyl-CoA + Dihydrolipoamide in the cytosol. Pyruvate dehydrogenase (dihydrolipoamide) reversible (EC 2.3.1.12), no gene assigned.

Phenylalanine metabolism
- H2 + O2 + Phenylacetyl-CoA => 1,2-Dihydroxy-1,2-dihydrophenylacetyl-CoA in the cytosol. Phenylacetyl-CoA oxygenase/reductase, no gene assigned.

Anaplerotic Reactions
- H2O + Diphosphate => H+ + 2 Phosphate in the cytosol. Inorganic diphosphatase (EC 3.6.1.1), encoded by WP_048603998.1 or WP_048604222.1 or WP_048605042.1.

Respiration
- ATP + Diphosphate => ADP + Inorganic triphosphate in the cytosol. Polyphosphate kinase, no gene assigned.

Histidine metabolism
- ATP + Alpha-D-Ribose 5-phosphate <=> AMP + H+ + 5-Phospho-alpha-D-ribose 1-diphosphate in the cytosol. Phosphoribosylpyrophosphate synthetase (EC 2.7.6.1), encoded by WP_048603218.1 or WP_048603822.1.

Raffinose Metabolism
- H2O + Raffinose => D-Fructose + Melibiose in the cytosol. Raffinose hydrolyzing enzyme (EC 3.2.1.26), encoded by WP_048604650.1.

Pentose and glucuronate interconversions
- H+ [extracellular space] + Ribitol [extracellular space] => H+ [cytosol] + Ribitol [cytosol]. Ribitol transport in via proton symporter, no gene assigned.
- NAD+ + Ribitol <=> H+ + NADH + D-Ribulose in the cytosol. Ribitol dehydrogenase (EC 1.1.1.56), encoded by WP_048604501.1.

Alanine, aspartate and glutamate metabolism
- Pyruvate + L-Serine <=> L-Alanine + Hydroxypyruvate in the cytosol. Serine-pyruvate aminotransferase (EC 2.6.1.51), no gene assigned.

Oxidoreduction of electron transfer metabolites
- H+ + NADPH + Succinyl-CoA <=> CoA + NADP+ + Succinic semialdehyde in the cytosol. Succinyl-coA reductase (NADPH) (EC 1.2.1.76), encoded by WP_048605164.1.

Cofactor and Prosthetic Group Metabolism
- Hydrogen peroxide + Reduced thioredoxin => 2 H2O + Oxidized thioredoxin in the cytosol. Hydrogen peroxide reductase (thioredoxin) (EC 1.11.1.16), encoded by WP_048604740.1 and WP_048605322.1.

Glycine, serine, alanine, and threonine metabolism
- L-Allo-threonine => Acetaldehyde + Glycine in the cytosol. L-allo-Threonine Aldolase (EC 4.1.2.5), encoded by WP_048604357.1.
- L-Threonine => Acetaldehyde + Glycine in the cytosol. Threonine aldolase (EC 4.1.2.5), encoded by WP_048604357.1.

Tryptophan metabolism
- 2-Oxoglutarate + L-Tryptophan <=> L-Glutamate + Indolepyruvate in the cytosol. Tryptophan transaminase (EC 2.6.1.27), encoded by WP_048603307.1 or WP_048603345.1.

Sulfur metabolism
- 2 Reduced glutathione + Thiosulfate <=> Oxidized glutathione + Hydrogen sulfide + Sulfite in the cytosol. Thiosulfate Reductase (EC 2.8.1.3), no gene assigned.

Aminosugar metabolism
- H2O + UDP-N-acetyl-D-glucosamine => N-Acetyl-D-mannosamine + H+ + UDP in the cytosol. UDP-N-acetyl-D-glucosamine 2-epimerase (Hydrolysis) (EC 5.1.3.7), encoded by WP_048605086.1.